Recon2.2_FBC_trimmed_final (PhysiCelldFBA/dfba_sbml_models): Fatty acid synthesis
Organism: an organism or community that the file does not name
30 reactions and 13 genes.
The model file names no subsystems; reactions are grouped by the subsystem or pathway that their identifiers have in BiGG, VMH, KEGG or MetaCyc, so a group may be only a fragment of its pathway.

1. RE0565, EC 2.3.1.199
   H+ + malonyl-CoA(5-) + stearoyl-CoA(4-) => 3-oxoicosanoyl-CoA + CO2 + coenzyme A(4-)  (cytoplasm)
   Genes: HGNC_14415 or HGNC_14416 or HGNC_15829 or HGNC_21308

2. RE0566
   3-oxoicosanoyl-CoA + H+ + NADPH(4-) => 3-hydroxyicosanoyl-CoA + NADP(3-)  (cytoplasm)

3. RE0567
   3-hydroxyicosanoyl-CoA => trans-eicos-2-enoyl-CoA + H2O  (cytoplasm)

4. RE0568
   trans-eicos-2-enoyl-CoA + H+ + NADPH(4-) => icosanoyl-CoA + NADP(3-)  (cytoplasm)

5. fatty-acid--CoA ligase (myristate, n-C14:0)
   ATP(4-) + coenzyme A(4-) + myristate => AMP(2-) + diphosphate(3-) + myristoyl-CoA(4-)  (cytoplasm)
   Genes: HGNC_3570

6. fatty-acid--CoA ligase (palmitate, n-C16:0)
   ATP(4-) + coenzyme A(4-) + palmitate => AMP(2-) + palmitoyl-CoA(4-) + diphosphate(3-)  (cytoplasm)
   Genes: HGNC_3571 or HGNC_3569 or HGNC_3570 or HGNC_3570 or HGNC_16496 or HGNC_16496

7. C181 fatty acid activation
   ATP(4-) + coenzyme A(4-) + oleate => AMP(2-) + oleoyl-CoA(4-) + diphosphate(3-)  (cytoplasm)
   Genes: HGNC_24174 or HGNC_3569 or HGNC_3570 or HGNC_3571

8. RE3224
   H+ + malonyl-CoA(5-) + oleoyl-CoA(4-) => 3-oxo-11-cis-eicosenoyl-CoA + CO2 + coenzyme A(4-)  (cytoplasm)
   Genes: HGNC_14415 or HGNC_14416 or HGNC_15829 or HGNC_21308

9. RE3227
   3-oxo-11-cis-eicosenoyl-CoA + H+ + NADPH(4-) => 3(S)-hydroxy-11-cis-eicosenoyl-CoA + NADP(3-)  (cytoplasm)

10. RE3228
   3(S)-hydroxy-11-cis-eicosenoyl-CoA => trans,cis-2,11-eicosadienoyl-CoA + H2O  (cytoplasm)

11. RE3229
   trans,cis-2,11-eicosadienoyl-CoA + H+ + NADPH(4-) => 11-cis-eicosenoyl-CoA + NADP(3-)  (cytoplasm)

12. RE3225
   11-cis-eicosenoyl-CoA + H+ + malonyl-CoA(5-) => 3-oxo-13cis-docosenoyl-CoA + CO2 + coenzyme A(4-)  (cytoplasm)
   Genes: HGNC_14415 or HGNC_14416 or HGNC_15829 or HGNC_21308

13. RE3230
   3-oxo-13cis-docosenoyl-CoA + H+ + NADPH(4-) => 3(S)-hydroxy-13cis-docosenoyl-CoA + NADP(3-)  (cytoplasm)

14. RE3231
   3(S)-hydroxy-13cis-docosenoyl-CoA => trans,cis-2,13-docosadienoyl-CoA + H2O  (cytoplasm)

15. RE3232
   trans,cis-2,13-docosadienoyl-CoA + H+ + NADPH(4-) => cis-13-docosenoyl-CoA + NADP(3-)  (cytoplasm)

16. RE3226
   cis-13-docosenoyl-CoA + H+ + malonyl-CoA(5-) => 3-oxo-cis-15-tetracosaenoyl-CoA + CO2 + coenzyme A(4-)  (cytoplasm)
   Genes: HGNC_14415 or HGNC_14416 or HGNC_15829 or HGNC_21308

17. RE3234
   3-oxo-cis-15-tetracosaenoyl-CoA + H+ + NADPH(4-) => 3(S)-hydroxy-cis-15-tetracosaenoyl-CoA + NADP(3-)  (cytoplasm)

18. RE3235
   3(S)-hydroxy-cis-15-tetracosaenoyl-CoA => trans,cis-2,15-tetracosadienoyl-CoA + H2O  (cytoplasm)

19. RE3236
   trans,cis-2,15-tetracosadienoyl-CoA + H+ + NADPH(4-) => NADP(3-) + (15Z)-tetracosenoyl-CoA(4-)  (cytoplasm)

20. RE3237
   H2O + (15Z)-tetracosenoyl-CoA(4-) => coenzyme A(4-) + H+ + (15Z)-tetracosenoate  (cytoplasm)

21. RE0578
   behenoyl-CoA(4-) + H2O => coenzyme A(4-) + behenate + H+  (cytoplasm)
   Genes: HGNC_33128 or HGNC_33159 or HGNC_932

22. RE0579
   H2O + tetracosanoyl-CoA(4-) => coenzyme A(4-) + H+ + lignocerate  (cytoplasm)
   Genes: HGNC_33128 or HGNC_33159 or HGNC_932

23. RE3241
   palmitoleoyl-CoA(4-) + H+ + malonyl-CoA(5-) => 3-oxo-cis-9-octadecenoyl-CoA + CO2 + coenzyme A(4-)  (cytoplasm)
   Genes: HGNC_14415 or HGNC_14416 or HGNC_15829 or HGNC_21308

24. RE3242
   3-oxo-cis-9-octadecenoyl-CoA + H+ + NADPH(4-) => 3(S)-hydroxy-cis-9-octadecenoyl-CoA + NADP(3-)  (cytoplasm)

25. RE3243
   3(S)-hydroxy-cis-9-octadecenoyl-CoA => trans,cis-2,9-octadecadienoyl-CoA + H2O  (cytoplasm)

26. RE3244
   trans,cis-2,9-octadecadienoyl-CoA + H+ + NADPH(4-) => NADP(3-) + oleoyl-CoA(4-)  (cytoplasm)

27. RE3241
   palmitoleoyl-CoA(4-) + H+ + malonyl-CoA(5-) => 3-oxo-cis-9-octadecenoyl-CoA + CO2 + coenzyme A(4-)  (endoplasmic reticulum)
   Genes: HGNC_14416 or HGNC_14418 or HGNC_15829 or HGNC_21308

28. RE3242
   3-oxo-cis-9-octadecenoyl-CoA + H+ + NADPH(4-) => 3(S)-hydroxy-cis-9-octadecenoyl-CoA + NADP(3-)  (endoplasmic reticulum)

29. RE3243
   3(S)-hydroxy-cis-9-octadecenoyl-CoA => trans,cis-2,9-octadecadienoyl-CoA + H2O  (endoplasmic reticulum)

30. RE3244
   trans,cis-2,9-octadecadienoyl-CoA + H+ + NADPH(4-) => NADP(3-) + oleoyl-CoA(4-)  (endoplasmic reticulum)